Purine metabolism in Ilumatobacter coccineus
Subsystem of 467094.0 (lanl/friendlyNets), a genome-scale metabolic model of Ilumatobacter coccineus. It holds 53 reactions and 28 genes.
The model file names no subsystems; reactions are grouped by the subsystem or pathway that their identifiers have in BiGG, VMH, KEGG or MetaCyc, so a group may be only a fragment of its pathway.

reaction | equation | compartment | EC | gene rule | PMID
rxn03039_c0: 1-(5'-Phosphoribosyl)-5-amino-4-imidazolecarboxamide:pyrophosphate phosphoribosyltransferase | AICAR + PPi + H+ <-> PRPP + 5-Amino-4-imidazolecarboxyamide | cytosol | 2.4.2.7 | PIE31800.1 | -
rxn00139_c0: AMP:diphosphate phospho-D-ribosyltransferase | Adenine + PRPP -> PPi + AMP + H+ | cytosol | 2.4.2.7, 2.4.2.8 | PIE31800.1 | -
rxn00915_c0: GMP:diphosphate 5-phospho-alpha-D-ribosyltransferase | PRPP + Guanine -> PPi + H+ + GMP | cytosol | 2.4.2.22, 2.4.2.7, 2.4.2.8 | PIE34874.1 | -
rxn00913_c0: Guanosine 5'-monophosphate phosphohydrolase | GMP + H2O -> Guanosine + Phosphate | cytosol | 3.1.3.5 | PIE34607.1 | -
rxn01548_c0: guanosine:phosphate alpha-D-ribosyltransferase | Phosphate + Guanosine <-> Guanine + Ribose 1-phosphate | cytosol | 2.4.2.1, 2.4.2.15 | PIE34477.1 | -
rxn01446_c0: Deoxyguanosine:orthophosphate ribosyltransferase | Phosphate + Deoxyguanosine <-> Guanine + deoxyribose-1-phosphate | cytosol | 2.4.2.1, 2.4.2.4 | PIE34477.1 | -
rxn01225_c0: Guanine aminohydrolase | H2O + H+ + Guanine -> NH3 + XAN | cytosol | 3.5.4.3 | PIE31827.1 | -
rxn01297_c0: hypoxanthine:NAD+ oxidoreductase | H2O + NAD + HYXN <-> XAN + NADH + H+ | cytosol | 1.17.1.4 | PIE31830.1 or PIE31831.1 or PIE34374.1 or PIE34374.1 | -
rxn01522_c0: xanthine:NAD+ oxidoreductase | H2O + NAD + XAN -> Urate + NADH + H+ | cytosol | 1.1.1.204, 1.17.1.4 | (PIE31830.1 or PIE31831.1) and PIE34374.1 and PIE34374.1 | -
rxn01545_c0: Xanthosine ribohydrolase | Xanthosine + H2O <-> D-Ribose + XAN | cytosol | 3.2.2.1, 3.2.2.8 | PIE34253.1 | -
rxn01299_c0: Inosine ribohydrolase | H2O + Inosine <-> D-Ribose + HYXN | cytosol | 3.2.2.1, 3.2.2.2, 3.2.2.8 | PIE34253.1 | -
rxn01226_c0: Guanosine ribohydrolase | H2O + Guanosine <-> D-Ribose + Guanine | cytosol | 3.2.2.1, 3.2.2.8 | PIE34253.1 | -
rxn01358_c0: inosine:phosphate alpha-D-ribosyltransferase | Phosphate + Inosine <-> HYXN + Ribose 1-phosphate | cytosol | 2.4.2.1, 2.4.2.15 | PIE34477.1 | -
rxn01985_c0: Deoxyinosine:orthophosphate ribosyltransferase | Deoxyinosine + Phosphate <-> HYXN + deoxyribose-1-phosphate | cytosol | 2.4.2.1, 2.4.2.4 | PIE34477.1 | -
rxn01859_c0: Deoxyadenosine:orthophosphate ribosyltransferase | Deoxyadenosine + Phosphate <-> deoxyribose-1-phosphate + Adenine | cytosol | 2.4.2.1 | PIE34477.1 | -
rxn01138_c0: Adenosine:phosphate alpha-D-ribosyltransferase | Phosphate + Adenosine <-> Adenine + Ribose 1-phosphate | cytosol | 2.4.2.1 | PIE34477.1 | -
rxn01649_c0: Xanthosine:orthophosphate ribosyltransferase | Phosphate + Xanthosine <-> XAN + Ribose 1-phosphate | cytosol | 2.4.2.-, 2.4.2.1 | PIE34477.1 | -
rxn01544_c0: XMP:pyrophosphate phosphoribosyltransferase | PRPP + XAN -> PPi + H+ + XMP | cytosol | 2.4.2.22, 2.4.2.8 | PIE34874.1 | -
rxn00917_c0: Xanthosine-5'-phosphate:L-glutamine amido-ligase (AMP-forming) | L-Glutamine + H2O + ATP + XMP -> PPi + AMP + L-Glutamate + 3 H+ + GMP | cytosol | 6.3.5.2 | PIE33006.1 or PIE33006.1 | -
rxn00239_c0: ATP:GMP phosphotransferase | ATP + H+ + GMP <-> ADP + GDP | cytosol | 2.7.4.8 | PIE33961.1 | -
rxn01961_c0: Xanthosine 5'-phosphate phosphohydrolase | H2O + XMP -> Phosphate + Xanthosine | cytosol | 3.1.3.5 | PIE34607.1 | -
rxn00834_c0: IMP:NAD+ oxidoreductase | H2O + NAD + IMP <-> NADH + H+ + XMP | cytosol | 1.1.1.205 | PIE33982.1 | -
rxn01962_c0: XTP pyrophosphohydrolase | XTP + H2O -> XMP + PPi + 2 H+ | cytosol | 3.6.1.-, 3.6.1.19, 3.6.1.66 | PIE33242.1 | -
rxn00242_c0: guanosine-3',5'-bis(diphosphate) 3'-diphosphohydrolase | Guanosine 3',5'-bis(diphosphate) + H2O -> GDP + PPi | cytosol | 3.1.7.2 | PIE31799.1 | -
rxn00097_c0: ATP:AMP phosphotransferase | ATP + AMP + H+ <-> 2 ADP | cytosol | 2.7.4.3 | PIE34696.1 | -
rxn01445_c0: 2'-Deoxyguanosine 5'-monophosphate phosphohydrolase | dGMP + H2O -> Deoxyguanosine + Phosphate | cytosol | 3.1.3.5 | PIE34607.1 | -
rxn00237_c0: ATP:GDP phosphotransferase | ATP + GDP <-> ADP + GTP | cytosol | 2.7.4.6 | PIE32232.1 | -
rxn00132_c0: Adenosine 5'-monophosphate phosphohydrolase | H2O + AMP -> Adenosine + Phosphate | cytosol | 3.1.3.5 | PIE34607.1 | -
rxn01137_c0: Adenosine aminohydrolase | H2O + H+ + Adenosine -> NH3 + Inosine | cytosol | 3.5.4.4 | PIE32664.1 or PIE32663.1 | -
rxn01509_c0: ATP:(d)GMP phosphotransferase | ATP + H+ + dGMP <-> ADP + dGDP | cytosol | 2.7.4.12, 2.7.4.8 | PIE33961.1 | -
rxn01354_c0: dGTP:pyruvate 2-O-phosphotransferase | dGTP + Pyruvate <-> dGDP + Phosphoenolpyruvate + H+ | cytosol | 2.7.1.40 | PIE33978.1 | -
rxn00840_c0: dATP:pyruvate 2-O-phosphotransferase | Pyruvate + dATP <-> Phosphoenolpyruvate + H+ + dADP | cytosol | 2.7.1.40 | PIE33978.1 | -
rxn01127_c0: ATP:dAMP phosphotransferase | dAMP + ATP + H+ <-> ADP + dADP | cytosol | 2.7.4.11, 2.7.4.3 | PIE34696.1 | -
rxn00839_c0: ATP:dADP phosphotransferase | ATP + dADP <-> ADP + dATP | cytosol | 2.7.4.6 | PIE32232.1 | -
rxn01353_c0: ATP:dGDP phosphotransferase | ATP + dGDP <-> ADP + dGTP | cytosol | 2.7.4.6 | PIE32232.1 | -
rxn00515_c0: ATP:IDP phosphotransferase | ATP + IDP <-> ADP + ITP | cytosol | 2.7.4.6 | PIE32232.1 | -
rxn00514_c0: Inosine 5'-triphosphate pyrophosphohydrolase | ITP + H2O -> IMP + PPi + 2 H+ | cytosol | 3.6.1.-, 3.6.1.19, 3.6.1.8 | PIE33242.1 | -
rxn00831_c0: Inosine 5'-monophosphate phosphohydrolase | H2O + IMP -> Phosphate + Inosine | cytosol | 3.1.3.5, 3.1.3.99 | PIE34607.1 | -
rxn00832_c0: IMP 1,2-hydrolase (decyclizing) | H2O + IMP <-> FAICAR | cytosol | 2.1.2.3, 3.5.4.10 | PIE32566.1 | -
rxn03137_c0: 10-Formyltetrahydrofolate:5'-phosphoribosyl-5-amino-4-imidazolecarboxamide formyltransferase | 10-Formyltetrahydrofolate + AICAR <-> Tetrahydrofolate + FAICAR | cytosol | 2.1.2.3 | PIE32566.1 | -
rxn00775_c0: ADPribose ribophosphohydrolase | ADPribose + H2O -> AMP + 2 H+ + ribose-5-phosphate | cytosol | 3.6.1.-, 3.6.1.13, 3.6.1.21 | PIE33692.1 | -
rxn00304_c0: GTP:pyruvate 2-O-phosphotransferase | Pyruvate + GTP -> GDP + Phosphoenolpyruvate + H+ | cytosol | 2.7.1.40 | PIE33978.1 | -
rxn00303_c0: ATP:GTP 3'-diphosphotransferase | ATP + GTP -> Guanosine 5'-triphosphate,3'-diphosphate + AMP + 2 H+ | cytosol | 2.7.6.5 | PIE31799.1 | -
rxn00065_c0: ATP diphosphate-lyase (cyclizing; 3',5'-cyclic-AMP-forming) | ATP -> cAMP + PPi + H+ | cytosol | 4.6.1.1 | PIE31716.1 or PIE34421.1 | -
rxn00241_c0: GTP phosphohydrolase (vesicle-releasing) | H2O + GTP -> Phosphate + GDP + H+ | cytosol | 3.6.1.15, 3.6.1.5, 3.6.5.1 | PIE33135.1 | -
rxn03084_c0: 5'-Phosphoribosylformylglycinamide:L-glutamine amido-ligase (ADP-forming) | N-Formyl-GAR + H2O + ATP + L-Glutamine -> 5'-Phosphoribosylformylglycinamidine + ADP + Phosphate + L-Glutamate + H+ | cytosol | 6.3.5.3 | (PIE32210.1 or PIE32211.1) and PIE32211.1 and PIE32210.1 | -
rxn01507_c0: 2'-Deoxyadenosine 5'-monophosphate phosphohydrolase | H2O + dAMP -> Phosphate + Deoxyadenosine | cytosol | 3.1.3.5 | PIE34607.1 | -
rxn01858_c0: Deoxyadenosine aminohydrolase | H2O + H+ + Deoxyadenosine -> NH3 + Deoxyinosine | cytosol | 3.5.4.4 | PIE32664.1 or PIE32663.1 | -
rxn05233_c0: 2'-Deoxyguanosine 5'-diphosphate:oxidized-thioredoxin 2'-oxidoreductase | GDP + trdrd -> H2O + dGDP + trdox | cytosol | 1.17.4.1 | PIE33427.1 or PIE31486.1 | -
rxn02517_c0: ATP:dIDP phosphotransferase | dIDP + ATP <-> ADP + dITP | cytosol | 2.7.4.6 | PIE32232.1 | -
rxn02518_c0: 2'-Deoxyinosine-5'-triphosphate pyrophosphohydrolase | dITP + H2O -> dIMP + PPi + 2 H+ | cytosol | 3.6.1.-, 3.6.1.19 | PIE33242.1 | -
rxn04457_c0: rxn04457 | 5-Hydroxy-2-oxo-4-ureido-2,5-dihydro-1H-imidazole-5-carboxylate -> (R)-Allantoin + CO2 | cytosol | - | - | -
rxn05231_c0: 2'-Deoxyadenosine 5'-diphosphate:oxidized-thioredoxin 2'-oxidoreductase | ADP + trdrd -> H2O + dADP + trdox | cytosol | 1.17.4.1 | - | -

Genes: PIE34477.1, PIE31800.1, PIE31830.1, PIE31831.1, PIE34374.1, PIE33242.1, PIE31799.1, PIE34696.1, PIE34607.1, PIE33978.1, PIE33006.1, PIE34253.1, PIE32232.1, PIE33961.1, PIE34874.1, PIE32566.1, PIE33692.1, PIE31716.1, PIE34421.1, PIE33982.1, PIE33135.1, PIE32210.1, PIE32211.1, PIE33427.1, PIE31486.1, PIE31827.1, PIE32664.1, PIE32663.1